A KEGG organism pathway
Organism: Brevundimonas vitis (Prokaryotes > Bacteria > Alphaproteobacteria > Brevundimonas) (part 1 of 2)
Genes are placed on KEGG's reference pathway by orthology. The organism may not use every step.

[Reaction sequence 1]
Step 1: Pyruvate <=> (S)-2-Acetolactate. (S)-2-Acetolactate + CO2 <=> 2 Pyruvate (R00226, EC 2.2.1.6). Catalysed by acetolactate synthase I/II/III large subunit: JIP62_07865, JIP62_13980; acetolactate synthase I/III small subunit: JIP62_13975.
Step 2: (S)-2-Acetolactate <=> 3-Hydroxy-3-methyl-2-oxobutanoic acid (R05071, EC 1.1.1.86). Catalysed by ketol-acid reductoisomerase: ilvC (JIP62_03875), ilvC (JIP62_13985).
Step 3: 3-Hydroxy-3-methyl-2-oxobutanoic acid <=> (R)-2,3-Dihydroxy-3-methylbutanoate. (R)-2,3-Dihydroxy-3-methylbutanoate + NADP+ <=> 3-Hydroxy-3-methyl-2-oxobutanoic acid + NADPH + H+ (R04440, EC 1.1.1.86). Catalysed by ketol-acid reductoisomerase: ilvC.
  Alternative to steps 2-3: (S)-2-Acetolactate => (R)-2,3-Dihydroxy-3-methylbutanoate. (R)-2,3-Dihydroxy-3-methylbutanoate + NADP+ <=> (S)-2-Acetolactate + NADPH + H+ (R04439, EC 1.1.1.86). Catalysed by ketol-acid reductoisomerase: ilvC.
Step 4: (R)-2,3-Dihydroxy-3-methylbutanoate <=> 3-Methyl-2-oxobutanoic acid. (R)-2,3-Dihydroxy-3-methylbutanoate <=> 3-Methyl-2-oxobutanoic acid + H2O (R04441, EC 4.2.1.9). Catalysed by dihydroxy-acid dehydratase: JIP62_13990.
Step 5: 3-Methyl-2-oxobutanoic acid <=> L-Valine. L-Valine + 2-Oxoglutarate <=> 3-Methyl-2-oxobutanoic acid + L-Glutamate (R01214, EC 2.6.1.42). Catalysed by branched-chain amino acid aminotransferase: JIP62_03275, JIP62_13965.
Step 6: New starting compound: 2-Oxobutanoate <=> (S)-2-Aceto-2-hydroxybutanoate. Pyruvate + 2-Oxobutanoate <=> (S)-2-Aceto-2-hydroxybutanoate + CO2 (R08648, EC 2.2.1.6). Catalysed by acetolactate synthase I/II/III large subunit: JIP62_07865, JIP62_13980; acetolactate synthase I/III small subunit: JIP62_13975.
Step 7: (S)-2-Aceto-2-hydroxybutanoate <=> (R)-3-Hydroxy-3-methyl-2-oxopentanoate (R05069, EC 1.1.1.86). Catalysed by ketol-acid reductoisomerase: ilvC.
Step 8: (R)-3-Hydroxy-3-methyl-2-oxopentanoate <=> (R)-2,3-Dihydroxy-3-methylpentanoate. (R)-2,3-Dihydroxy-3-methylpentanoate + NADP+ <=> (R)-3-Hydroxy-3-methyl-2-oxopentanoate + NADPH + H+ (R05068, EC 1.1.1.86). Catalysed by ketol-acid reductoisomerase: ilvC.
Step 9: (R)-2,3-Dihydroxy-3-methylpentanoate <=> (S)-3-Methyl-2-oxopentanoic acid. (R)-2,3-Dihydroxy-3-methylpentanoate <=> (S)-3-Methyl-2-oxopentanoic acid + H2O (R05070, EC 4.2.1.9). Catalysed by dihydroxy-acid dehydratase: JIP62_13990.
Step 10: (S)-3-Methyl-2-oxopentanoic acid <=> L-Isoleucine. L-Isoleucine + 2-Oxoglutarate <=> (S)-3-Methyl-2-oxopentanoic acid + L-Glutamate (R02199, EC 2.6.1.42). Catalysed by branched-chain amino acid aminotransferase: JIP62_03275, JIP62_13965.

[Reaction sequence 2]
Step 1: 5-Phospho-alpha-D-ribose 1-diphosphate <=> 1-(5-Phospho-D-ribosyl)-ATP. 1-(5-Phospho-D-ribosyl)-ATP + Diphosphate <=> ATP + 5-Phospho-alpha-D-ribose 1-diphosphate (R01071, EC 2.4.2.17). Catalysed by ATP phosphoribosyltransferase: JIP62_08175.
Step 2: 1-(5-Phospho-D-ribosyl)-ATP <=> Phosphoribosyl-AMP. 1-(5-Phospho-D-ribosyl)-ATP + H2O <=> Phosphoribosyl-AMP + Diphosphate (R04035, EC 3.6.1.31). Catalysed by phosphoribosyl-AMP cyclohydrolase / phosphoribosyl-ATP pyrophosphohydrolase: JIP62_08205.
Step 3: Phosphoribosyl-AMP <=> 5-(5-Phospho-D-ribosylaminoformimino)-1-(5-phosphoribosyl)-imidazole-4-carboxamide. Phosphoribosyl-AMP + H2O <=> 5-(5-Phospho-D-ribosylaminoformimino)-1-(5-phosphoribosyl)-imidazole-4-carboxamide (R04037, EC 3.5.4.19). Catalysed by phosphoribosyl-AMP cyclohydrolase / phosphoribosyl-ATP pyrophosphohydrolase: JIP62_08205.
Step 4: 5-(5-Phospho-D-ribosylaminoformimino)-1-(5-phosphoribosyl)-imidazole-4-carboxamide <=> N-(5'-Phospho-D-1'-ribulosylformimino)-5-amino-1-(5''-phospho-D-ribosyl)-4-imidazolecarboxamide (R04640, EC 5.3.1.16). Catalysed by phosphoribosylformimino-5-aminoimidazole carboxamide ribotide isomerase: hisA (JIP62_08195).
Step 5: N-(5'-Phospho-D-1'-ribulosylformimino)-5-amino-1-(5''-phospho-D-ribosyl)-4-imidazolecarboxamide <=> D-erythro-1-(Imidazol-4-yl)glycerol 3-phosphate. N-(5'-Phospho-D-1'-ribulosylformimino)-5-amino-1-(5''-phospho-D-ribosyl)-4-imidazolecarboxamide + L-Glutamine <=> D-erythro-1-(Imidazol-4-yl)glycerol 3-phosphate + 1-(5'-Phosphoribosyl)-5-amino-4-imidazolecarboxamide + L-Glutamate (R04558, EC 4.3.2.10). Catalysed by imidazole glycerol-phosphate synthase subunit HisF: hisF (JIP62_08200); imidazole glycerol-phosphate synthase subunit HisH: hisH (JIP62_08190).
Step 6: D-erythro-1-(Imidazol-4-yl)glycerol 3-phosphate <=> 3-(Imidazol-4-yl)-2-oxopropyl phosphate. D-erythro-1-(Imidazol-4-yl)glycerol 3-phosphate <=> 3-(Imidazol-4-yl)-2-oxopropyl phosphate + H2O (R03457, EC 4.2.1.19). Catalysed by imidazoleglycerol-phosphate dehydratase / histidinol-phosphatase: hisB (JIP62_08185).
Step 7: 3-(Imidazol-4-yl)-2-oxopropyl phosphate <=> L-Histidinol phosphate. L-Histidinol phosphate + 2-Oxoglutarate <=> 3-(Imidazol-4-yl)-2-oxopropyl phosphate + L-Glutamate (R03243, EC 2.6.1.9). Catalysed by histidinol-phosphate aminotransferase: JIP62_09170.
Step 8: L-Histidinol phosphate <=> L-Histidinol. L-Histidinol phosphate + H2O <=> L-Histidinol + Orthophosphate (R03013, EC 3.1.3.15). Catalysed by imidazoleglycerol-phosphate dehydratase / histidinol-phosphatase: hisB.
Step 9: L-Histidinol <=> L-Histidinal. L-Histidinol + NAD+ <=> L-Histidinal + NADH + H+ (R03012, EC 1.1.1.23). Catalysed by histidinol dehydrogenase: hisD (JIP62_08180).
Step 10: L-Histidinal <=> L-Histidine. L-Histidinal + H2O + NAD+ <=> L-Histidine + NADH + H+ (R01163, EC 1.1.1.23). Catalysed by histidinol dehydrogenase: hisD.

[Reaction sequence 3]
Step 1: Phosphoenolpyruvate + D-Erythrose 4-phosphate <=> 2-Dehydro-3-deoxy-D-arabino-heptonate 7-phosphate. Phosphoenolpyruvate + D-Erythrose 4-phosphate + H2O <=> 2-Dehydro-3-deoxy-D-arabino-heptonate 7-phosphate + Orthophosphate (R01826, EC 2.5.1.54). Catalysed by 3-deoxy-7-phosphoheptulonate synthase: JIP62_00545.
Step 2: 2-Dehydro-3-deoxy-D-arabino-heptonate 7-phosphate <=> 3-Dehydroquinate. 2-Dehydro-3-deoxy-D-arabino-heptonate 7-phosphate <=> 3-Dehydroquinate + Orthophosphate (R03083, EC 4.2.3.4). Catalysed by 3-dehydroquinate synthase: JIP62_02225.
Step 3: 3-Dehydroquinate <=> 3-Dehydroshikimate. 3-Dehydroquinate <=> 3-Dehydroshikimate + H2O (R03084, EC 4.2.1.10). Catalysed by 3-dehydroquinate dehydratase II: aroQ (JIP62_03440).
Step 4: 3-Dehydroshikimate <=> Shikimate. Shikimate + NADP+ <=> 3-Dehydroshikimate + NADPH + H+ (R02413, EC 1.1.1.25). Catalysed by shikimate dehydrogenase: JIP62_09485.
Step 5: Shikimate <=> Shikimate 3-phosphate. ATP + Shikimate <=> ADP + Shikimate 3-phosphate (R02412, EC 2.7.1.71). Catalysed by shikimate kinase: JIP62_02230.
Step 6: Shikimate 3-phosphate <=> 5-O-(1-Carboxyvinyl)-3-phosphoshikimate. Phosphoenolpyruvate + Shikimate 3-phosphate <=> Orthophosphate + 5-O-(1-Carboxyvinyl)-3-phosphoshikimate (R03460, EC 2.5.1.19). Catalysed by 3-phosphoshikimate 1-carboxyvinyltransferase: aroA (JIP62_11530).
Step 7: 5-O-(1-Carboxyvinyl)-3-phosphoshikimate <=> Chorismate. 5-O-(1-Carboxyvinyl)-3-phosphoshikimate <=> Chorismate + Orthophosphate (R01714, EC 4.2.3.5). Catalysed by chorismate synthase: aroC (JIP62_00650).

[Reaction sequence 4]
Step 1: Chorismate <=> Anthranilate. Chorismate + Ammonia <=> Anthranilate + Pyruvate + H2O (R00985, EC 4.1.3.27). Catalysed by anthranilate synthase component I: trpE (JIP62_02360); anthranilate synthase component II: JIP62_02370. Alternatively: Chorismate + L-Glutamine <=> Anthranilate + Pyruvate + L-Glutamate (R00986, EC 4.1.3.27). Catalysed by anthranilate synthase component I: trpE; anthranilate synthase component II: JIP62_02370.
Step 2: Anthranilate <=> N-(5-Phospho-D-ribosyl)anthranilate. N-(5-Phospho-D-ribosyl)anthranilate + Diphosphate <=> Anthranilate + 5-Phospho-alpha-D-ribose 1-diphosphate (R01073, EC 2.4.2.18). Catalysed by anthranilate phosphoribosyltransferase: trpD (JIP62_02375).
Step 3: N-(5-Phospho-D-ribosyl)anthranilate <=> 1-(2-Carboxyphenylamino)-1-deoxy-D-ribulose 5-phosphate (R03509, EC 5.3.1.24). Catalysed by phosphoribosylanthranilate isomerase: JIP62_11720.
Step 4: 1-(2-Carboxyphenylamino)-1-deoxy-D-ribulose 5-phosphate <=> Indoleglycerol phosphate. 1-(2-Carboxyphenylamino)-1-deoxy-D-ribulose 5-phosphate <=> Indoleglycerol phosphate + CO2 + H2O (R03508, EC 4.1.1.48). Catalysed by indole-3-glycerol phosphate synthase: trpC (JIP62_02380).
Step 5: Indoleglycerol phosphate <=> L-Tryptophan. L-Serine + Indoleglycerol phosphate <=> L-Tryptophan + D-Glyceraldehyde 3-phosphate + H2O (R02722, EC 4.2.1.20). Catalysed by tryptophan synthase alpha chain: JIP62_11730; tryptophan synthase beta chain: trpB (JIP62_11725).

[Reaction sequence 5]
Step 1: Acetyl-CoA + Oxaloacetate <=> Citrate. Citrate + CoA <=> Acetyl-CoA + H2O + Oxaloacetate (R00351, EC 2.3.3.1). Catalysed by citrate synthase: gltA (JIP62_02400), JIP62_08775.
Step 2: Citrate <=> cis-Aconitate. Citrate <=> cis-Aconitate + H2O (R01325, EC 4.2.1.3). Catalysed by aconitate hydratase A / 2-methylisocitrate dehydratase: acnA (JIP62_10355).
Step 3: cis-Aconitate <=> Isocitrate. Isocitrate <=> cis-Aconitate + H2O (R01900, EC 4.2.1.3). Catalysed by aconitate hydratase A / 2-methylisocitrate dehydratase: acnA.
Step 4: Isocitrate <=> Glyoxylate. Isocitrate <=> Succinate + Glyoxylate (R00479, EC 4.1.3.1). Catalysed by isocitrate/methylisocitrate lyase: JIP62_07170.
Step 5: Acetyl-CoA + Glyoxylate <=> (S)-Malate. (S)-Malate + CoA <=> Acetyl-CoA + H2O + Glyoxylate (R00472, EC 2.3.3.9). Catalysed by malate synthase: JIP62_05755.
Step 6: (S)-Malate <=> Oxaloacetate. (S)-Malate + NAD+ <=> Oxaloacetate + NADH + H+ (R00342, EC 1.1.1.37). Catalysed by malate dehydrogenase: mdh (JIP62_09025).

[Reaction sequence 6]
Step 1: L-Aspartate <=> 4-Phospho-L-aspartate. ATP + L-Aspartate <=> ADP + 4-Phospho-L-aspartate (R00480, EC 2.7.2.4). Catalysed by aspartate kinase: JIP62_09300.
Step 2: 4-Phospho-L-aspartate <=> L-Aspartate 4-semialdehyde. L-Aspartate 4-semialdehyde + Orthophosphate + NADP+ <=> 4-Phospho-L-aspartate + NADPH + H+ (R02291, EC 1.2.1.11). Catalysed by aspartate-semialdehyde dehydrogenase: JIP62_09005.
Step 3: L-Aspartate 4-semialdehyde <=> L-Homoserine. L-Homoserine + NAD+ <=> L-Aspartate 4-semialdehyde + NADH + H+ (R01773, EC 1.1.1.3). Catalysed by homoserine dehydrogenase: JIP62_13940. Alternatively: L-Homoserine + NADP+ <=> L-Aspartate 4-semialdehyde + NADPH + H+ (R01775, EC 1.1.1.3). Catalysed by homoserine dehydrogenase: JIP62_13940.
Step 4: L-Homoserine <=> O-Phospho-L-homoserine. ATP + L-Homoserine <=> ADP + O-Phospho-L-homoserine (R01771, EC 2.7.1.39). Catalysed by homoserine kinase type II: thrB (JIP62_13935).
Step 5: O-Phospho-L-homoserine <=> L-Threonine. O-Phospho-L-homoserine + H2O <=> L-Threonine + Orthophosphate (R01466, EC 4.2.3.1). Catalysed by threonine synthase: JIP62_13930.

[Reaction sequence 7]
Step 1: 3-Methyl-2-oxobutanoic acid + Acetyl-CoA <=> alpha-Isopropylmalate. alpha-Isopropylmalate + CoA <=> Acetyl-CoA + 3-Methyl-2-oxobutanoic acid + H2O (R01213, EC 2.3.3.13). Catalysed by 2-isopropylmalate synthase: JIP62_13970.
Step 2: alpha-Isopropylmalate <=> (2R,3S)-3-Isopropylmalate. alpha-Isopropylmalate <=> 2-Isopropylmaleate + H2O (R03968, EC 4.2.1.33). Catalysed by 3-isopropylmalate/(R)-2-methylmalate dehydratase large subunit: leuC (JIP62_13960); 3-isopropylmalate/(R)-2-methylmalate dehydratase small subunit: leuD (JIP62_13955). Then: (2R,3S)-3-Isopropylmalate <=> 2-Isopropylmaleate + H2O (R04001, EC 4.2.1.33). Catalysed by 3-isopropylmalate/(R)-2-methylmalate dehydratase large subunit: leuC; 3-isopropylmalate/(R)-2-methylmalate dehydratase small subunit: leuD.
Step 3: (2R,3S)-3-Isopropylmalate => 4-Methyl-2-oxopentanoate. (2R,3S)-3-Isopropylmalate + NAD+ <=> (2S)-2-Isopropyl-3-oxosuccinate + NADH + H+ (R04426, EC 1.1.1.85). Catalysed by 3-isopropylmalate dehydrogenase: leuB (JIP62_13950). Then: 4-Methyl-2-oxopentanoate + CO2 <=> (2S)-2-Isopropyl-3-oxosuccinate (R01652). Non-enzymatic.

[Reaction sequence 8 (genes listed for only part of it)]
Step 1: GTP <=> 2,5-Diamino-6-(5-phospho-D-ribosylamino)pyrimidin-4(3H)-one. GTP + 4 H2O <=> Formate + 2,5-Diamino-6-(5-phospho-D-ribosylamino)pyrimidin-4(3H)-one + 2 Orthophosphate (R00425, EC 3.5.4.25). Catalysed by 3,4-dihydroxy 2-butanone 4-phosphate synthase / GTP cyclohydrolase II: ribB (JIP62_01730).
Step 2: 2,5-Diamino-6-(5-phospho-D-ribosylamino)pyrimidin-4(3H)-one <=> 5-Amino-6-(5'-phosphoribosylamino)uracil. 2,5-Diamino-6-(5-phospho-D-ribosylamino)pyrimidin-4(3H)-one + H2O <=> 5-Amino-6-(5'-phosphoribosylamino)uracil + Ammonia (R03459, EC 3.5.4.26). Catalysed by diaminohydroxyphosphoribosylaminopyrimidine deaminase / 5-amino-6-(5-phosphoribosylamino)uracil reductase: ribD (JIP62_01720), JIP62_07280.
Step 3: 5-Amino-6-(5'-phosphoribosylamino)uracil <=> 5-Amino-6-(5'-phospho-D-ribitylamino)uracil. 5-Amino-6-(5'-phospho-D-ribitylamino)uracil + NADP+ <=> 5-Amino-6-(5'-phosphoribosylamino)uracil + NADPH + H+ (R03458, EC 1.1.1.193). Catalysed by diaminohydroxyphosphoribosylaminopyrimidine deaminase / 5-amino-6-(5-phosphoribosylamino)uracil reductase: ribD, JIP62_07280.
Step 4: 5-Amino-6-(5'-phospho-D-ribitylamino)uracil <=> 5-Amino-6-(1-D-ribitylamino)uracil. Reaction R07280. No gene is listed for this step.
Step 5: New starting compound: D-Ribulose 5-phosphate <=> L-3,4-Dihydroxybutan-2-one 4-phosphate. D-Ribulose 5-phosphate <=> L-3,4-Dihydroxybutan-2-one 4-phosphate + Formate (R07281, EC 4.1.99.12). Catalysed by 3,4-dihydroxy 2-butanone 4-phosphate synthase / GTP cyclohydrolase II: ribB.
Step 6: 5-Amino-6-(1-D-ribitylamino)uracil + L-3,4-Dihydroxybutan-2-one 4-phosphate <=> 6,7-Dimethyl-8-(D-ribityl)lumazine. 5-Amino-6-(1-D-ribitylamino)uracil + L-3,4-Dihydroxybutan-2-one 4-phosphate <=> 6,7-Dimethyl-8-(D-ribityl)lumazine + 2 H2O + Orthophosphate (R04457, EC 2.5.1.78). Catalysed by 6,7-dimethyl-8-ribityllumazine synthase: JIP62_01735.
Step 7: 6,7-Dimethyl-8-(D-ribityl)lumazine <=> Riboflavin. 2 6,7-Dimethyl-8-(D-ribityl)lumazine <=> Riboflavin + 5-Amino-6-(1-D-ribitylamino)uracil (R00066, EC 2.5.1.9). Catalysed by riboflavin synthase: JIP62_01725.
Step 8: Riboflavin <=> FMN. ATP + Riboflavin <=> ADP + FMN (R00549, EC 2.7.1.26). Catalysed by riboflavin kinase / FMN adenylyltransferase: JIP62_14660.
Step 9: FMN <=> FAD. ATP + FMN <=> Diphosphate + FAD (R00161, EC 2.7.7.2). Catalysed by riboflavin kinase / FMN adenylyltransferase: JIP62_14660.

[Reaction sequence 9 (genes listed for only part of it)]
Step 1: D-Glyceraldehyde 3-phosphate + Pyruvate <=> 1-Deoxy-D-xylulose 5-phosphate. Pyruvate + D-Glyceraldehyde 3-phosphate <=> 1-Deoxy-D-xylulose 5-phosphate + CO2 (R05636, EC 2.2.1.7). Catalysed by 1-deoxy-D-xylulose-5-phosphate synthase: JIP62_13280.
Step 2: 1-Deoxy-D-xylulose 5-phosphate <=> 2-C-Methyl-D-erythritol 4-phosphate. 2-C-Methyl-D-erythritol 4-phosphate + NADP+ <=> 1-Deoxy-D-xylulose 5-phosphate + NADPH + H+ (R05688, EC 1.1.1.267). Catalysed by 1-deoxy-D-xylulose-5-phosphate reductoisomerase: JIP62_04095.
Step 3: 2-C-Methyl-D-erythritol 4-phosphate <=> 4-(Cytidine 5'-diphospho)-2-C-methyl-D-erythritol. 2-C-Methyl-D-erythritol 4-phosphate + CTP <=> 4-(Cytidine 5'-diphospho)-2-C-methyl-D-erythritol + Diphosphate (R05633, EC 2.7.7.60). Catalysed by 2-C-methyl-D-erythritol 4-phosphate cytidylyltransferase / 2-C-methyl-D-erythritol 2,4-cyclodiphosphate synthase: JIP62_02905.
Step 4: 4-(Cytidine 5'-diphospho)-2-C-methyl-D-erythritol <=> 2-Phospho-4-(cytidine 5'-diphospho)-2-C-methyl-D-erythritol. 4-(Cytidine 5'-diphospho)-2-C-methyl-D-erythritol + ATP <=> 2-Phospho-4-(cytidine 5'-diphospho)-2-C-methyl-D-erythritol + ADP (R05634, EC 2.7.1.148). Catalysed by 4-diphosphocytidyl-2-C-methyl-D-erythritol kinase: JIP62_05275.
Step 5: 2-Phospho-4-(cytidine 5'-diphospho)-2-C-methyl-D-erythritol <=> 2-C-Methyl-D-erythritol 2,4-cyclodiphosphate. 2-Phospho-4-(cytidine 5'-diphospho)-2-C-methyl-D-erythritol <=> 2-C-Methyl-D-erythritol 2,4-cyclodiphosphate + CMP (R05637, EC 4.6.1.12). Catalysed by 2-C-methyl-D-erythritol 4-phosphate cytidylyltransferase / 2-C-methyl-D-erythritol 2,4-cyclodiphosphate synthase: JIP62_02905.
Step 6: 2-C-Methyl-D-erythritol 2,4-cyclodiphosphate <=> 1-Hydroxy-2-methyl-2-butenyl 4-diphosphate. 2-C-Methyl-D-erythritol 2,4-cyclodiphosphate + 2 Reduced ferredoxin <=> 1-Hydroxy-2-methyl-2-butenyl 4-diphosphate + H2O + 2 Oxidized ferredoxin (R08689, EC 1.17.7.1). Catalysed by (E)-4-hydroxy-3-methylbut-2-enyl-diphosphate synthase: ispG (JIP62_09285). Alternatively: 1-Hydroxy-2-methyl-2-butenyl 4-diphosphate + H2O + Oxidized flavodoxin <=> 2-C-Methyl-D-erythritol 2,4-cyclodiphosphate + Reduced flavodoxin (R10859, EC 1.17.7.3). Catalysed by (E)-4-hydroxy-3-methylbut-2-enyl-diphosphate synthase: ispG.
Step 7: 1-Hydroxy-2-methyl-2-butenyl 4-diphosphate <=> Isopentenyl diphosphate. 1-Hydroxy-2-methyl-2-butenyl 4-diphosphate + 2 Reduced ferredoxin + 2 H+ <=> Isopentenyl diphosphate + 2 Oxidized ferredoxin + H2O (R05884, EC 1.17.7.4). Catalysed by 4-hydroxy-3-methylbut-2-en-1-yl diphosphate reductase: ispH (JIP62_13735).
Step 8: Isopentenyl diphosphate <=> Dimethylallyl diphosphate. Reaction R01123. No gene is listed for this step.

[Reaction sequence 10 (genes listed for only part of it)]
Step 1: L-Aspartate <=> 4-Phospho-L-aspartate. Reaction R00480 (JIP62_09300), as in step 1 of reaction sequence 6.
Step 2: 4-Phospho-L-aspartate <=> L-Aspartate 4-semialdehyde. Reaction R02291 (JIP62_09005), as in step 2 of reaction sequence 6.
Step 3: L-Aspartate 4-semialdehyde <=> (2S,4S)-4-Hydroxy-2,3,4,5-tetrahydrodipicolinate. L-Aspartate 4-semialdehyde + Pyruvate <=> (2S,4S)-4-Hydroxy-2,3,4,5-tetrahydrodipicolinate + H2O (R10147, EC 4.3.3.7). Catalysed by 4-hydroxy-tetrahydrodipicolinate synthase: JIP62_02095.
Step 4: (2S,4S)-4-Hydroxy-2,3,4,5-tetrahydrodipicolinate <=> 2,3,4,5-Tetrahydrodipicolinate. 2,3,4,5-Tetrahydrodipicolinate + NAD+ + H2O <=> (2S,4S)-4-Hydroxy-2,3,4,5-tetrahydrodipicolinate + NADH + H+ (R04198, EC 1.17.1.8). Catalysed by 4-hydroxy-tetrahydrodipicolinate reductase: JIP62_07925. Alternatively: 2,3,4,5-Tetrahydrodipicolinate + NADP+ + H2O <=> (2S,4S)-4-Hydroxy-2,3,4,5-tetrahydrodipicolinate + NADPH + H+ (R04199, EC 1.17.1.8). Catalysed by 4-hydroxy-tetrahydrodipicolinate reductase: JIP62_07925.
Step 5: 2,3,4,5-Tetrahydrodipicolinate <=> LL-2,6-Diaminoheptanedioate. Reaction R07613. No gene is listed for this step.
Step 6: LL-2,6-Diaminoheptanedioate <=> meso-2,6-Diaminoheptanedioate (R02735, EC 5.1.1.7). Catalysed by diaminopimelate epimerase: JIP62_10005.
Step 7: meso-2,6-Diaminoheptanedioate <=> L-Lysine. meso-2,6-Diaminoheptanedioate <=> L-Lysine + CO2 (R00451, EC 4.1.1.20). Catalysed by diaminopimelate decarboxylase: lysA (JIP62_06875).

[Reaction sequence 11 (genes listed for only part of it)]
Step 1: Chorismate <=> 4-Hydroxybenzoate. Reaction R01302. No gene is listed for this step.
Step 2: 4-Hydroxybenzoate + all-trans-Polyprenyl diphosphate <=> 4-Hydroxy-3-polyprenylbenzoate. all-trans-Polyprenyl diphosphate + 4-Hydroxybenzoate <=> 4-Hydroxy-3-polyprenylbenzoate + Diphosphate (R05000, EC 2.5.1.39). Catalysed by 4-hydroxybenzoate polyprenyltransferase: JIP62_09790.
Step 3: 4-Hydroxy-3-polyprenylbenzoate <=> 2-Polyprenylphenol. 2-Polyprenylphenol + CO2 <=> 4-Hydroxy-3-polyprenylbenzoate (R04985, EC 4.1.1.98). Catalysed by 4-hydroxy-3-polyprenylbenzoate decarboxylase: JIP62_04470; flavin prenyltransferase: JIP62_03555.
Step 4: 2-Polyprenylphenol <=> 2-Polyprenyl-6-hydroxyphenol. Reaction R08768. No gene is listed for this step.
Step 5: 2-Polyprenyl-6-hydroxyphenol <=> 2-Polyprenyl-6-methoxyphenol. 2-Polyprenyl-6-hydroxyphenol + S-Adenosyl-L-methionine <=> 2-Polyprenyl-6-methoxyphenol + S-Adenosyl-L-homocysteine (R08769, EC 2.1.1.222). Catalysed by 2-polyprenyl-6-hydroxyphenyl methylase / 3-demethylubiquinone-9 3-methyltransferase: ubiG (JIP62_09305).
Step 6: 2-Polyprenyl-6-methoxyphenol <=> 2-Methoxy-6-all-trans-polyprenyl-1,4-benzoquinol. 2-Polyprenyl-6-methoxyphenol + Oxygen <=> 2-Methoxy-6-all-trans-polyprenyl-1,4-benzoquinol + H2O (R12658, EC 1.14.13.-). Catalysed by 2-octaprenyl-6-methoxyphenol hydroxylase: JIP62_09730.
Step 7: 2-Methoxy-6-all-trans-polyprenyl-1,4-benzoquinol <=> 5-Methoxy-2-methyl-3-(all-trans-polyprenyl)benzene-1,4-diol. S-Adenosyl-L-methionine + 2-Methoxy-6-all-trans-polyprenyl-1,4-benzoquinol <=> S-Adenosyl-L-homocysteine + 5-Methoxy-2-methyl-3-(all-trans-polyprenyl)benzene-1,4-diol (R09737, EC 2.1.1.201). Catalysed by demethylmenaquinone methyltransferase / 2-methoxy-6-polyprenyl-1,4-benzoquinol methylase: JIP62_11400.
Step 8: 5-Methoxy-2-methyl-3-(all-trans-polyprenyl)benzene-1,4-diol <=> 3-Demethylubiquinol. 5-Methoxy-2-methyl-3-(all-trans-polyprenyl)benzene-1,4-diol + Reduced acceptor + Oxygen <=> 3-Demethylubiquinol + Acceptor + H2O (R12067, EC 1.14.99.60). Catalysed by 3-demethoxyubiquinol 3-hydroxylase: JIP62_07545.
Step 9: 3-Demethylubiquinol <=> Ubiquinol. S-Adenosyl-L-methionine + 3-Demethylubiquinol <=> S-Adenosyl-L-homocysteine + Ubiquinol (R12657, EC 2.1.1.64). Catalysed by 2-polyprenyl-6-hydroxyphenyl methylase / 3-demethylubiquinone-9 3-methyltransferase: ubiG.

[Reaction sequence 12 (genes listed for only part of it)]
Step 1: L-Glutamate <=> L-Glutamyl-tRNA(Glu). tRNA(Glu) + L-Glutamate + ATP <=> L-Glutamyl-tRNA(Glu) + Diphosphate + AMP (R05578, EC 6.1.1.17). Catalysed by glutamyl-tRNA synthetase: JIP62_02395, JIP62_14795.
Step 2: L-Glutamyl-tRNA(Glu) <=> (S)-4-Amino-5-oxopentanoate. Reaction R04109. No gene is listed for this step.
Step 3: (S)-4-Amino-5-oxopentanoate <=> 5-Aminolevulinate. Reaction R02272. No gene is listed for this step.
Step 4: 5-Aminolevulinate <=> Porphobilinogen. 2 5-Aminolevulinate <=> Porphobilinogen + 2 H2O (R00036, EC 4.2.1.24). Catalysed by porphobilinogen synthase: hemB (JIP62_02765).
Step 5: Porphobilinogen <=> Hydroxymethylbilane. 4 Porphobilinogen + H2O <=> Hydroxymethylbilane + 4 Ammonia (R00084, EC 2.5.1.61). Catalysed by hydroxymethylbilane synthase: hemC (JIP62_10195).
Step 6: Hydroxymethylbilane <=> Uroporphyrinogen III. Reaction R03165. No gene is listed for this step.
Step 7: Uroporphyrinogen III <=> Coproporphyrinogen III. Uroporphyrinogen III <=> Coproporphyrinogen III + 4 CO2 (R03197, EC 4.1.1.37). Catalysed by uroporphyrinogen decarboxylase: JIP62_09500.
Step 8: Coproporphyrinogen III <=> Protoporphyrinogen IX. Coproporphyrinogen III + Oxygen <=> Protoporphyrinogen IX + 2 CO2 + 2 H2O (R03220, EC 1.3.3.3). Catalysed by coproporphyrinogen III oxidase: hemF (JIP62_13180). Alternatively: Coproporphyrinogen III + 2 S-Adenosyl-L-methionine <=> Protoporphyrinogen IX + 2 CO2 + 2 L-Methionine + 2 5'-Deoxyadenosine (R06895, EC 1.3.98.3). Catalysed by oxygen-independent coproporphyrinogen III oxidase: hemN (JIP62_14910).
Step 9: Protoporphyrinogen IX => Protoporphyrin. Protoporphyrinogen IX + 3 Acceptor <=> Protoporphyrin + 3 Reduced acceptor (R12605, EC 1.3.99.-). Catalysed by protoporphyrinogen IX oxidase: JIP62_09510.
Step 10: Protoporphyrin <=> Heme. Protoporphyrin + Fe2+ <=> Heme + 2 H+ (R00310, EC 4.98.1.1). Catalysed by protoporphyrin/coproporphyrin ferrochelatase: hemH (JIP62_09505).

[Reaction sequence 13 (genes listed for only part of it)]
Step 1: L-Glutamyl-tRNA(Glu) <=> (S)-4-Amino-5-oxopentanoate. Reaction R04109. No gene is listed for this step.
Step 2: (S)-4-Amino-5-oxopentanoate <=> 5-Aminolevulinate. Reaction R02272. No gene is listed for this step.
Step 3: 5-Aminolevulinate <=> Porphobilinogen. Reaction R00036 (hemB), as in step 4 of reaction sequence 12.
Step 4: Porphobilinogen <=> Hydroxymethylbilane. Reaction R00084 (hemC), as in step 5 of reaction sequence 12.
Step 5: Hydroxymethylbilane <=> Uroporphyrinogen III. Reaction R03165. No gene is listed for this step.
Step 6: Uroporphyrinogen III <=> Precorrin 2. 2 S-Adenosyl-L-methionine + Uroporphyrinogen III <=> 2 S-Adenosyl-L-homocysteine + Precorrin 2 (R03194, EC 2.1.1.107). Catalysed by uroporphyrin-III C-methyltransferase / precorrin-2 dehydrogenase / sirohydrochlorin ferrochelatase: cobA (JIP62_06590).
Step 7: Precorrin 2 <=> Sirohydrochlorin. Precorrin 2 + NAD+ <=> Sirohydrochlorin + NADH + H+ (R03947, EC 1.3.1.76). Catalysed by uroporphyrin-III C-methyltransferase / precorrin-2 dehydrogenase / sirohydrochlorin ferrochelatase: cobA.
Step 8: Sirohydrochlorin <=> Siroheme. Siroheme + 2 H+ <=> Fe2+ + Sirohydrochlorin (R02864, EC 4.99.1.4). Catalysed by uroporphyrin-III C-methyltransferase / precorrin-2 dehydrogenase / sirohydrochlorin ferrochelatase: cobA.

[Reaction sequence 14 (genes listed for only part of it)]
Step 1: Ammonia <=> L-Glutamine. ATP + L-Glutamate + Ammonia <=> ADP + Orthophosphate + L-Glutamine (R00253, EC 6.3.1.2). Catalysed by glutamine synthetase: glnA (JIP62_03735).
Step 2: L-Glutamine <=> Carbamoyl phosphate. 2 ATP + L-Glutamine + HCO3- + H2O <=> 2 ADP + Orthophosphate + L-Glutamate + Carbamoyl phosphate (R00575, EC 6.3.5.5). Catalysed by carbamoyl-phosphate synthase large subunit: carB (JIP62_10800); carbamoyl-phosphate synthase small subunit: carA (JIP62_10840).
Step 3: Carbamoyl phosphate <=> L-Citrulline. Carbamoyl phosphate + L-Ornithine <=> Orthophosphate + L-Citrulline (R01398, EC 2.1.3.3). Catalysed by ornithine carbamoyltransferase: argF (JIP62_11355).
Step 4: L-Citrulline <=> N-(L-Arginino)succinate. ATP + L-Citrulline + L-Aspartate <=> AMP + Diphosphate + N-(L-Arginino)succinate (R01954, EC 6.3.4.5). Catalysed by argininosuccinate synthase: JIP62_09680.
Step 5: N-(L-Arginino)succinate <=> L-Arginine. N-(L-Arginino)succinate <=> Fumarate + L-Arginine (R01086, EC 4.3.2.1). Catalysed by argininosuccinate lyase: argH (JIP62_06885).
Step 6: L-Arginine <=> CO2 + Ammonia. Reaction R13308. No gene is listed for this step.

[Reaction sequence 15 (genes listed for only part of it)]
Step 1: L-Valine <=> 3-Methyl-2-oxobutanoic acid. Reaction R01214 (JIP62_03275, JIP62_13965), as in step 5 of reaction sequence 1.
Step 2: 3-Methyl-2-oxobutanoic acid <=> 2-Dehydropantoate. 5,10-Methylenetetrahydrofolate + 3-Methyl-2-oxobutanoic acid + H2O <=> Tetrahydrofolate + 2-Dehydropantoate (R01226, EC 2.1.2.11). Catalysed by 3-methyl-2-oxobutanoate hydroxymethyltransferase: panB (JIP62_14020).
Step 3: 2-Dehydropantoate <=> (R)-Pantoate. Reaction R02472. No gene is listed for this step.
Step 4: New starting compound: L-Aspartate <=> beta-Alanine. L-Aspartate <=> beta-Alanine + CO2 (R00489, EC 4.1.1.11). Catalysed by aspartate 1-decarboxylase: JIP62_02605.
Step 5: (R)-Pantoate + beta-Alanine <=> Pantothenate. ATP + (R)-Pantoate + beta-Alanine <=> AMP + Diphosphate + Pantothenate (R02473, EC 6.3.2.1). Catalysed by pantoate--beta-alanine ligase: JIP62_00590.

[Reaction sequence 16 (genes listed for only part of it)]
Step 1: Dimethylallyl diphosphate + Isopentenyl diphosphate <=> Geranyl diphosphate. Dimethylallyl diphosphate + Isopentenyl diphosphate <=> Diphosphate + Geranyl diphosphate (R01658, EC 2.5.1.1). Catalysed by farnesyl diphosphate synthase: JIP62_13275.
Step 2: Geranyl diphosphate + Isopentenyl diphosphate <=> trans,trans-Farnesyl diphosphate. Geranyl diphosphate + Isopentenyl diphosphate <=> Diphosphate + trans,trans-Farnesyl diphosphate (R02003, EC 2.5.1.10). Catalysed by farnesyl diphosphate synthase: JIP62_13275.
Step 3: trans,trans-Farnesyl diphosphate + Isopentenyl diphosphate <=> Geranylgeranyl diphosphate. Reaction R02061. No gene is listed for this step.

[Further reactions]
  3-Oxo-OPC8-CoA <=> OPC6-CoA. OPC6-CoA + Acetyl-CoA <=> CoA + 3-Oxo-OPC8-CoA (R07891, EC 2.3.1.16). Catalysed by acetyl-CoA acyltransferase: JIP62_11280, JIP62_12085, JIP62_11210.
  3-Oxo-OPC6-CoA <=> OPC4-CoA. OPC4-CoA + Acetyl-CoA <=> CoA + 3-Oxo-OPC6-CoA (R07895, EC 2.3.1.16). Catalysed by acetyl-CoA acyltransferase: JIP62_11280, JIP62_12085, JIP62_11210.
  3-Oxo-OPC4-CoA <=> (+)-7-Isojasmonic acid CoA. (+)-7-Isojasmonic acid CoA + Acetyl-CoA <=> CoA + 3-Oxo-OPC4-CoA (R07899, EC 2.3.1.16). Catalysed by acetyl-CoA acyltransferase: JIP62_11280, JIP62_12085, JIP62_11210.
  Geranylgeranyl diphosphate <=> Prephytoene diphosphate. 2 Geranylgeranyl diphosphate <=> Diphosphate + Prephytoene diphosphate (R02065, EC 2.5.1.32). Catalysed by 15-cis-phytoene synthase: JIP62_14720.
  Prephytoene diphosphate <=> 15-cis-Phytoene. Prephytoene diphosphate <=> Diphosphate + 15-cis-Phytoene (R04218, EC 2.5.1.32). Catalysed by 15-cis-phytoene synthase: JIP62_14720.
  Acetyl-CoA <=> Acetoacetyl-CoA. 2 Acetyl-CoA <=> CoA + Acetoacetyl-CoA (R00238, EC 2.3.1.16, 2.3.1.9). Catalysed by acetyl-CoA C-acetyltransferase: JIP62_06820, JIP62_10125, JIP62_11280, JIP62_12085, JIP62_14500; acetyl-CoA acyltransferase: JIP62_11280, JIP62_12085, JIP62_11210.
  trans-Anhydromevalonate 5-phosphate <=> Isopentenyl phosphate. trans-Anhydromevalonate 5-phosphate <=> Isopentenyl phosphate + CO2 (R12895, EC 4.1.1.126). Catalysed by flavin prenyltransferase: JIP62_03555.
  2-Phosphoglycolate <=> Glycolate. 2-Phosphoglycolate + H2O <=> Glycolate + Orthophosphate (R01334, EC 3.1.3.18). Catalysed by phosphoglycolate phosphatase: JIP62_13845, JIP62_14490.
  Glycine <=> L-Serine. 5,10-Methylenetetrahydrofolate + Glycine + H2O <=> Tetrahydrofolate + L-Serine (R00945, EC 2.1.2.1). Catalysed by glycine hydroxymethyltransferase: JIP62_01710.
  Hydroxypyruvate <=> D-Glycerate. D-Glycerate + NAD+ <=> Hydroxypyruvate + NADH + H+ (R01388, EC 1.1.1.26). Catalysed by glyoxylate reductase: JIP62_07465.
  Glycine <=> Ammonia. Glycine + Tetrahydrofolate + NAD+ <=> 5,10-Methylenetetrahydrofolate + Ammonia + CO2 + NADH + H+ (R01221, EC 1.4.1.27). Catalysed by glycine cleavage system P protein (glycine dehydrogenase) subunit 1: gcvPA (JIP62_13670); glycine cleavage system P protein (glycine dehydrogenase) subunit 2: gcvPB (JIP62_13665); dihydrolipoyl dehydrogenase: lpdA (JIP62_01975), lpdA (JIP62_06795), lpdA (JIP62_09440); glycine cleavage system T protein (aminomethyltransferase): gcvT (JIP62_13685); glycine cleavage system H protein: gcvH (JIP62_13680).
  Demethylmenaquinol <=> Menaquinol. Demethylmenaquinol + S-Adenosyl-L-methionine <=> Menaquinol + S-Adenosyl-L-homocysteine (R09736, EC 2.1.1.163). Catalysed by demethylmenaquinone methyltransferase / 2-methoxy-6-polyprenyl-1,4-benzoquinol methylase: JIP62_11400.
  3,4-Dihydroxy-L-phenylalanine <=> 4,5-seco-Dopa. 3,4-Dihydroxy-L-phenylalanine + Oxygen <=> 4,5-seco-Dopa (R08836, EC 1.13.11.-). Catalysed by 4,5-DOPA dioxygenase extradiol: ygiD (JIP62_02840).
  D-Mannose 6-phosphate <=> D-Mannose 1-phosphate (R01818, EC 5.4.2.8). Catalysed by phosphomannomutase / phosphoglucomutase: JIP62_07290.
  Glycine <=> 5-Aminolevulinate. Succinyl-CoA + Glycine <=> 5-Aminolevulinate + CoA + CO2 (R00830, EC 2.3.1.37). Catalysed by 5-aminolevulinate synthase: hemA (JIP62_01700).
  Anthraniloyl-CoA <=> 2-Methylquinolin-4-ol. Anthraniloyl-CoA + 2 Malonyl-CoA <=> 2-Methylquinolin-4-ol + 3 CO2 + 3 CoA (R12049, EC 2.3.1.-). Catalysed by acyl carrier protein: JIP62_03920.
  Indoleglycerol phosphate <=> Indole. Indoleglycerol phosphate <=> Indole + D-Glyceraldehyde 3-phosphate (R02340, EC 4.2.1.20). Catalysed by tryptophan synthase alpha chain: JIP62_11730; tryptophan synthase beta chain: trpB.
  L-Methionine <=> S-Adenosyl-L-methionine. Orthophosphate + Diphosphate + S-Adenosyl-L-methionine <=> ATP + L-Methionine + H2O (R00177, EC 2.5.1.6). Catalysed by S-adenosylmethionine synthetase: JIP62_10210.
  L-Tryptophan <=> 7-Chloro-L-tryptophan. L-Tryptophan + FADH2 + Cl- + Oxygen + H+ <=> 7-Chloro-L-tryptophan + FAD + 2 H2O (R09570, EC 1.14.19.9). Catalysed by tryptophan 7-halogenase: JIP62_01295, JIP62_01300, JIP62_12950, JIP62_13905, JIP62_13920, JIP62_13925.
  L-Serine <=> O-Acetyl-L-serine. L-Serine + Acetyl-CoA <=> O-Acetyl-L-serine + CoA (R00586, EC 2.3.1.30). Catalysed by serine O-acetyltransferase: cysE (JIP62_02435).
  Prephenate <=> Phenylpyruvate. Prephenate <=> Phenylpyruvate + H2O + CO2 (R01373, EC 4.2.1.51). Catalysed by prephenate dehydratase: JIP62_00555.
  Phenylpyruvate <=> L-Phenylalanine. L-Phenylalanine + 2-Oxoglutarate <=> Phenylpyruvate + L-Glutamate (R00694, EC 2.6.1.1, 2.6.1.9). Catalysed by aspartate aminotransferase: JIP62_14630; histidinol-phosphate aminotransferase: JIP62_09170.
  L-Arogenate <=> L-Phenylalanine. L-Arogenate <=> L-Phenylalanine + H2O + CO2 (R00691, EC 4.2.1.51). Catalysed by prephenate dehydratase: JIP62_00555.
  L-Glutamate + L-Cysteine => gamma-L-Glutamyl-L-cysteine. ATP + L-Glutamate + L-Cysteine <=> ADP + Orthophosphate + gamma-L-Glutamyl-L-cysteine (R00894, EC 6.3.2.2). Catalysed by glutamate---cysteine ligase: JIP62_08270.
  trans,trans-Farnesyl diphosphate <=> di-trans,poly-cis-Undecaprenyl diphosphate. trans,trans-Farnesyl diphosphate + 8 Isopentenyl diphosphate <=> di-trans,poly-cis-Undecaprenyl diphosphate + 8 Diphosphate (R06447, EC 2.5.1.31). Catalysed by undecaprenyl diphosphate synthase: uppS (JIP62_04105).
  trans,trans-Farnesyl diphosphate <=> all-trans-Octaprenyl diphosphate. trans,trans-Farnesyl diphosphate + 5 Isopentenyl diphosphate <=> all-trans-Octaprenyl diphosphate + 5 Diphosphate (R09248, EC 2.5.1.90). Catalysed by octaprenyl-diphosphate synthase: JIP62_14640.
  Acyl-carrier protein + Malonyl-CoA <=> Malonyl-[acyl-carrier protein]. Malonyl-CoA + Acyl-carrier protein <=> CoA + Malonyl-[acyl-carrier protein] (R01626, EC 2.3.1.39). Catalysed by [acyl-carrier-protein] S-malonyltransferase: fabD (JIP62_03930).

The pathway described above: Biosynthesis of secondary metabolites - Brevundimonas vitis
KEGG pathway bvit01110
Class: Pathway map
